Riboflavin metabolism in Gardnerella vaginalis ATCC 14018 = JCM 11026
Subsystem of 585528.15 (emmamglass/bacterialvaginosis_interactions), a genome-scale metabolic model of Gardnerella vaginalis ATCC 14018 = JCM 11026. It holds 4 reactions and 3 genes.
The model file names no subsystems; reactions are grouped by the subsystem or pathway that their identifiers have in BiGG, VMH, KEGG or MetaCyc, so a group may be only a fragment of its pathway.
Identifiers like gvg:HMPREF0421_20346 are KEGG genes, often of other species, which seem to stand in for this genome's matching genes.

1. ATP:riboflavin 5'-phosphotransferase (rxn32424_c), EC 2.7.1.26
   Riboflavin + ATP <-> FMN + ADP  (cytosol)
   Genes: gvg:HMPREF0421_20346 or sbr:SY1_23010

2. ATP:FMN adenylyltransferase (rxn33129_c), EC 2.7.7.2
   ATP + FMN -> FAD + PPi  (cytosol)
   Genes: gvg:HMPREF0421_20346 or sbr:SY1_23010

3. 5-amino-6-(5-phosphoribitylamino)uracil phosphatase (rxn31834_c), EC 3.1.3.-, 3.1.3.104
   5-Amino-6--5-phosphoribitylaminouracil + H2O -> 4--1-D-Ribitylamino-5-aminouracil + Phosphate  (cytosol)
   Genes: clt:CM240_0372

4. FAD nucleotidohydrolase (rxn00121_c), EC 3.6.1.18, 3.6.1.9
   FAD + H2O -> FMN + AMP + 2 H+  (cytosol)